Nicotinate and nicotinamide metabolism in an organism or community that the file does not name
Subsystem of bin16.mdl (vicru93/Community-scale-metabolic-modelling-in-AD), a genome-scale metabolic model of an organism or community that the file does not name. It holds 15 reactions and 26 genes.
The model file names no subsystems; reactions are grouped by the subsystem or pathway that their identifiers have in BiGG, VMH, KEGG or MetaCyc, so a group may be only a fragment of its pathway.

- H2O + Nicotinamide ribonucleotide → Phosphate + N-Ribosylnicotinamide in the cytosol. Nicotinamide ribonucleotide phosphohydrolase (EC 3.1.3.5), encoded by (bin16_IDBA_re-assembly_contigs.fa_assembly.RAST.CDS.403 and bin16_IDBA_re-assembly_contigs.fa_assembly.RAST.CDS.1540 and bin16_IDBA_re-assembly_contigs.fa_assembly.RAST.CDS.1540_mRNA and bin16_IDBA_re-assembly_contigs.fa_assembly.RAST.CDS.403_mRNA) or (bin16_IDBA_re-assembly_contigs.fa_assembly.RAST.CDS.1968 and bin16_IDBA_re-assembly_contigs.fa_assembly.RAST.CDS.1968_mRNA).
- Phosphate + N-Ribosylnicotinamide ⇌ H+ + Nicotinamide + Ribose 1-phosphate in the cytosol. N-Ribosylnicotinamide:orthophosphate ribosyltransferase (EC 2.4.2.1), encoded by bin16_IDBA_re-assembly_contigs.fa_assembly.RAST.CDS.34_mRNA and bin16_IDBA_re-assembly_contigs.fa_assembly.RAST.CDS.1286 and bin16_IDBA_re-assembly_contigs.fa_assembly.RAST.CDS.34 and bin16_IDBA_re-assembly_contigs.fa_assembly.RAST.CDS.1286_mRNA.
- H2O + Nicotinamide → NH3 + Niacin in the cytosol. Nicotinamide amidohydrolase (EC 3.5.1.19, 3.5.1.4), encoded by bin16_IDBA_re-assembly_contigs.fa_assembly.RAST.CDS.2142 and bin16_IDBA_re-assembly_contigs.fa_assembly.RAST.CDS.2142_mRNA.
- Phosphate + Nicotinate D-ribonucleoside ⇌ H+ + Niacin + Ribose 1-phosphate in the cytosol. Nicotinate D-ribonucleoside:orthophosphate ribosyltransferase (EC 2.4.2.1), encoded by bin16_IDBA_re-assembly_contigs.fa_assembly.RAST.CDS.34_mRNA and bin16_IDBA_re-assembly_contigs.fa_assembly.RAST.CDS.1286 and bin16_IDBA_re-assembly_contigs.fa_assembly.RAST.CDS.34 and bin16_IDBA_re-assembly_contigs.fa_assembly.RAST.CDS.1286_mRNA.
- PRPP + Niacin → PPi + Nicotinate ribonucleotide in the cytosol. Nicotinate D-ribonucleotide:diphosphate phosphoribosyltransferase (EC 2.4.2.11), no gene assigned.
- H2O + Nicotinate ribonucleotide → Phosphate + Nicotinate D-ribonucleoside in the cytosol. Nicotinate D-ribonucleotide phosphohydrolase (EC 3.1.3.5), encoded by (bin16_IDBA_re-assembly_contigs.fa_assembly.RAST.CDS.403 and bin16_IDBA_re-assembly_contigs.fa_assembly.RAST.CDS.1540 and bin16_IDBA_re-assembly_contigs.fa_assembly.RAST.CDS.1540_mRNA and bin16_IDBA_re-assembly_contigs.fa_assembly.RAST.CDS.403_mRNA) or (bin16_IDBA_re-assembly_contigs.fa_assembly.RAST.CDS.1968 and bin16_IDBA_re-assembly_contigs.fa_assembly.RAST.CDS.1968_mRNA) or (bin16_IDBA_re-assembly_contigs.fa_assembly.RAST.CDS.1842 and bin16_IDBA_re-assembly_contigs.fa_assembly.RAST.CDS.1842_mRNA).
- H2O + Nicotinamide ribonucleotide ⇌ NH3 + Nicotinate ribonucleotide in the cytosol. Nicotinamide-D-ribonucleotide amidohydrolase (EC 3.5.1.42), encoded by bin16_IDBA_re-assembly_contigs.fa_assembly.RAST.CDS.112.
- ATP + Nicotinate ribonucleotide ⇌ PPi + Deamido-NAD in the cytosol. ATP:nicotinamide-nucleotide adenylyltransferase (EC 2.7.7.1, 2.7.7.18), encoded by bin16_IDBA_re-assembly_contigs.fa_assembly.RAST.CDS.1965_mRNA and bin16_IDBA_re-assembly_contigs.fa_assembly.RAST.CDS.1965.
- H2O + ATP + L-Glutamine + Deamido-NAD → NAD + PPi + AMP + L-Glutamate + 2 H+ in the cytosol. Deamido-NAD+:L-glutamine amido-ligase (AMP-forming) (EC 6.3.5.1), encoded by bin16_IDBA_re-assembly_contigs.fa_assembly.RAST.CDS.1661.
- ATP + NH3 + Deamido-NAD → NAD + PPi + AMP + 2 H+ in the cytosol. deamido-NAD+:ammonia ligase (AMP-forming) (EC 6.3.1.5, 6.3.5.1), encoded by bin16_IDBA_re-assembly_contigs.fa_assembly.RAST.CDS.1661.
- ATP + Nicotinamide ribonucleotide → NAD + PPi in the cytosol. ATP:nicotinamide-nucleotide adenylyltransferase (EC 2.7.7.1, 2.7.7.18), encoded by bin16_IDBA_re-assembly_contigs.fa_assembly.RAST.CDS.1965_mRNA and bin16_IDBA_re-assembly_contigs.fa_assembly.RAST.CDS.1965.
- ATP + NAD ⇌ NADP + ADP + H+ in the cytosol. ATP:NAD+ 2'-phosphotransferase (EC 2.7.1.23), encoded by bin16_IDBA_re-assembly_contigs.fa_assembly.RAST.CDS.15_mRNA and bin16_IDBA_re-assembly_contigs.fa_assembly.RAST.CDS.15.
- O2 + L-Aspartate → H2O2 + H+ + Iminoaspartate in the cytosol. L-aspartate:oxygen oxidoreductase (EC 1.4.3.16), encoded by bin16_IDBA_re-assembly_contigs.fa_assembly.RAST.CDS.373_mRNA and bin16_IDBA_re-assembly_contigs.fa_assembly.RAST.CDS.373.
- Glycerone-phosphate + Iminoaspartate → 2 H2O + Phosphate + Quinolinate in the cytosol. glycerone phosphate:iminosuccinate alkyltransferase (cyclizing) (EC 2.5.1.72), encoded by bin16_IDBA_re-assembly_contigs.fa_assembly.RAST.CDS.1324 and bin16_IDBA_re-assembly_contigs.fa_assembly.RAST.CDS.1324_mRNA.
- H+ + PRPP + Quinolinate → CO2 + PPi + Nicotinate ribonucleotide in the cytosol. Nicotinate-nucleotide:pyrophosphate phosphoribosyltransferase (carboxylating) (EC 2.4.2.19), encoded by bin16_IDBA_re-assembly_contigs.fa_assembly.RAST.CDS.680_mRNA and bin16_IDBA_re-assembly_contigs.fa_assembly.RAST.CDS.680.